EMBL GEMs Polyangium brachysporum DSM 7029: Coenzymes and prosthetic groups
Organism: Polyangium brachysporum DSM 7029
4 reactions and 3 genes.
The model file names no subsystems; reactions are grouped by the subsystem or pathway that their identifiers have in BiGG, VMH, KEGG or MetaCyc, so a group may be only a fragment of its pathway.

reaction | equation | compartment | EC | gene rule | PMID
4 amino 5 hydroxymethyl 2 methylpyrimidine synthetase | 5-amino-1-(5-phospho-D-ribosyl)imidazole + H2O → 4-Amino-5-hydroxymethyl-2-methylpyrimidine + Glycolaldehyde + 0.5 O2 + Phosphate | cytosol | - | WP_047195148.1 | -
Uroporphyrinogen methyltransferase | 2 S-Adenosyl-L-methionine + Uroporphyrinogen III → 2 S-Adenosyl-L-homocysteine + 2 H+ + Dihydrosirohydrochlorin | cytosol | 2.1.1.107 | WP_083438202.1 | -
Sirohydrochlorin dehydrogenase  NAD | NAD+ + Dihydrosirohydrochlorin → H+ + NADH + Sirohydrochlorin | cytosol | 1.3.1.76 | - | -
Sirohydrochlorin ferrochetalase | Fe2+ + Sirohydrochlorin → 2 H+ + Siroheme | cytosol | 4.99.1.4 | WP_047193377.1 | -